SRR9220662.asm1 (Gibbons-Lab/2021_microbiome_course_data): Cofactor and Prosthetic Group Biosynthesis
Organism: an organism or community that the file does not name
160 reactions and 183 genes.
The model file names no subsystems; reactions are grouped by the subsystem or pathway that their identifiers have in BiGG, VMH, KEGG or MetaCyc, so a group may be only a fragment of its pathway.

reaction | equation | compartment | EC | gene rule | PMID
4ABZGLUH: P-aminobenzoyl-glutamate hydrolase | 4-aminobenzoyl-glutamate + H2O ⇌ 4-Aminobenzoate + L-Glutamate | cytosol | - | k141_43_74 and k141_43_75 | -
DHPS2: Dihydropteroate synthase | 4-Aminobenzoate + 6-hydroxymethyl-dihydropterin pyrophosphate → Dihydropteroate + Diphosphate | cytosol | 2.5.1.15 | k141_178_160 | -
DHFS: Dihydrofolate synthase | ATP + Dihydropteroate + L-Glutamate → ADP + 7,8-Dihydrofolate + H+ + Phosphate | cytosol | 6.3.2.12, 6.3.2.17 | k141_171_104 | -
DHFR: Dihydrofolate reductase | 7,8-Dihydrofolate + H+ + NADPH ⇌ NADP+ + 5,6,7,8-Tetrahydrofolate | cytosol | 1.5.1.3 | k141_118_174 or k141_171_18 or k141_178_160 or k141_20_6 or k141_73_149 | -
GLUCYS: Gamma-glutamylcysteine synthetase | ATP + L-Cysteine + L-Glutamate → ADP + Gamma-L-Glutamyl-L-cysteine + H+ + Phosphate | cytosol | 6.3.2.2 | k141_118_309 | -
GTHS: Glutathione synthetase | ATP + Gamma-L-Glutamyl-L-cysteine + Glycine → ADP + Reduced glutathione + H+ + Phosphate | cytosol | 6.3.2.3 | k141_118_31 | -
FALGTHLs: Formaldehyde glutathione ligase (spontaneous) | Formaldehyde + Reduced glutathione ⇌ Hydroxymethylglutathione | cytosol | 4.4.1.22 | none (spontaneous) | -
FALDH2: Formaldehyde dehydrogenase | Hydroxymethylglutathione + NAD+ ⇌ S-Formylglutathione + H+ + NADH | cytosol | 1.1.1.284 | k141_64_76 | -
SFGTHi: S-Formylglutathione hydralase | S-Formylglutathione + H2O → Formate + Reduced glutathione + H+ | cytosol | 3.1.2.12 | k141_182_97 or k141_64_75 | -
GTHOr: Glutathione oxidoreductase | Oxidized glutathione + H+ + NADPH ⇌ 2 Reduced glutathione + NADP+ | cytosol | 1.8.1.7 | k141_125_132 or k141_59_32 or k141_94_44 or (k141_197_44 and k141_59_32) | -
GLUTRS: Glutamyl-tRNA synthetase | ATP + L-Glutamate + TRNA (Glu) → AMP + L-Glutamyl-tRNA(Glu) + Diphosphate | cytosol | 6.1.1.17, 6.1.1.24 | k141_171_37 or k141_95_87 | -
GLUTRR: Glutamyl-tRNA reductase | L-Glutamyl-tRNA(Glu) + H+ + NADPH → L-Glutamate 1-semialdehyde + NADP+ + TRNA (Glu) | cytosol | 1.2.1.70 | k141_47_27 | -
G1SAT: Glutamate-1-semialdehyde aminotransferase | L-Glutamate 1-semialdehyde ⇌ 5-Amino-4-oxopentanoate | cytosol | 5.4.3.8 | k141_73_47 | -
PPBNGS: Porphobilinogen synthase | 2 5-Amino-4-oxopentanoate → 2 H2O + H+ + Porphobilinogen | cytosol | 4.2.1.24 | k141_64_85 | -
HMBS: Hydroxymethylbilane synthase | H2O + 4 Porphobilinogen → Hydroxymethylbilane + 4 Ammonium | cytosol | 2.5.1.61, 4.3.1.8 | k141_131_45 | -
UPP3S: Uroporphyrinogen-III synthase | Hydroxymethylbilane → H2O + Uroporphyrinogen III | cytosol | 4.2.1.75 | k141_131_46 or k141_59_183 | -
UPP3MT: Uroporphyrinogen methyltransferase | 2 S-Adenosyl-L-methionine + Uroporphyrinogen III → 2 S-Adenosyl-L-homocysteine + Dihydrosirohydrochlorin + H+ | cytosol | 2.1.1.107 | k141_131_47 or k141_59_183 | -
SHCHD2: Sirohydrochlorin dehydrogenase (NAD) | Dihydrosirohydrochlorin + NAD+ → H+ + NADH + Sirohydrochlorin | cytosol | 1.3.1.76 | k141_59_183 | -
SHCHF: Sirohydrochlorin ferrochelatase | Fe2+ + Sirohydrochlorin → 3 H+ + Siroheme | cytosol | 4.99.1.4 | k141_59_183 | -
UPPDC1: Uroporphyrinogen decarboxylase (uroporphyrinogen III) | 4 H+ + Uroporphyrinogen III → 4 CO2 + Coproporphyrinogen III | cytosol | 4.1.1.37 | k141_177_10 | -
CPPPGO: Coproporphyrinogen oxidase (O2 required) | Coproporphyrinogen III + 2 H+ + O2 → 2 CO2 + 2 H2O + Protoporphyrinogen IX | cytosol | 1.3.3.3 | k141_118_23 or k141_171_8 or (k141_118_23 and k141_194_8) | -
PPPGO: Protoporphyrinogen oxidase (aerobic) | 1.5 O2 + Protoporphyrinogen IX → 3 H2O + Protoporphyrin | cytosol | 1.3.3.4 | k141_131_1 or k141_47_25 | -
FCLT: Ferrochelatase | Fe2+ + Protoporphyrin → 2 H+ + Protoheme | cytosol | 4.99.1.1 | k141_171_13 or k141_187_55 or k141_64_188 | -
HEMEOS: Heme O synthase | Farnesyl diphosphate + H2O + Protoheme → Heme O C49H56FeN4O5 + Diphosphate | cytosol | 2.5.1.- | k141_64_142 | -
PPPGO3: Protoporphyrinogen oxidase (anaerobic) | 3 Fumarate + Protoporphyrinogen IX → Protoporphyrin + 3 Succinate | cytosol | 1.3.3.4 | k141_131_1 | -
CPPPGO2: Oxygen Independent coproporphyrinogen-III oxidase | 2 S-Adenosyl-L-methionine + Coproporphyrinogen III → 2 CO2 + 2 5'-Deoxyadenosine + 2 L-Methionine + Protoporphyrinogen IX | cytosol | 1.3.98.3, 1.3.99.22 | k141_118_23 or k141_194_8 | -
5DOAN: 5'-deoxyadenosine nuclosidase | 5'-Deoxyadenosine + H2O → 5'-deoxyribose + Adenine | cytosol | - | k141_73_42 | -
OHPBAT: O-Phospho-4-hydroxy-L-threonine:2-oxoglutarate aminotransferase | L-Glutamate + 2-Oxo-3-hydroxy-4-phosphobutanoate ⇌ 2-Oxoglutarate + O-Phospho-4-hydroxy-L-threonine | cytosol | 2.6.1.52 | k141_189_109 | -
OXGDC2: 2-oxoglutarate decarboxylase | 2-Oxoglutarate + H+ + Thiamine diphosphate → CO2 + Succinate semialdehyde-thiamin diphosphate anion | cytosol | 4.1.1.71 | k141_171_152 | -
SHCHCS2: 2-succinyl-6-hydroxy-2,4-cyclohexadiene 1-carboxylate synthase | Isochorismate + Succinate semialdehyde-thiamin diphosphate anion → 2-Succinyl-6-hydroxy-2,4-cyclohexadiene-1-carboxylate + Pyruvate + Thiamine diphosphate | cytosol | - | k141_171_152 | -
SUCBZS: O-succinylbenzoate-CoA synthase | 2-Succinyl-6-hydroxy-2,4-cyclohexadiene-1-carboxylate → H2O + O-Succinylbenzoate | cytosol | 4.2.1.113 | k141_171_155 | -
SUCBZL: O-succinylbenzoate-CoA ligase | ATP + CoA + O-Succinylbenzoate → AMP + Diphosphate + O-Succinylbenzoyl-CoA | cytosol | 6.2.1.26 | k141_171_156 or k141_73_160 | -
DHNCOAS: 1,4-dihydroxy-2-napthoyl-CoA synthase | H+ + O-Succinylbenzoyl-CoA → 1,4-dihydroxy-2-napthoyl-CoA + H2O | cytosol | - | k141_171_154 | -
DHNCOAT: 1,4-dihydroxy-2-napthoyl-CoA thioesterase | 1,4-dihydroxy-2-napthoyl-CoA + H2O → CoA + 1,4-Dihydroxy-2-naphthoate + H+ | cytosol | - | k141_197_75 or k141_95_145 | -
DHNAOT: 1,4-dihydroxy-2-naphthoate octaprenyltransferase | 1,4-Dihydroxy-2-naphthoate + All-trans-Octaprenyl diphosphate → 2-Demethylmenaquinone 8 + CO2 + H+ + Diphosphate | cytosol | - | k141_185_159 | -
AMMQT8_2: S-adenosylmethione:2-demethylmenaquinone methyltransferase | 2-Demethylmenaquinone 8 + S-Adenosyl-L-methionine → S-Adenosyl-L-homocysteine + H+ + Menaquinone 8 | cytosol | - | k141_131_16 | -
ASPO4: L-aspartate oxidase | L-Aspartate + Menaquinone 8 → H+ + Iminoaspartate + Menaquinol 8 | cytosol | - | k141_192_4 | -
QULNS: Quinolinate synthase | Dihydroxyacetone phosphate + Iminoaspartate → 2 H2O + Phosphate + Quinolinate | cytosol | 2.5.1.72 | k141_52_56 | -
NNDPR: Nicotinate-nucleotide diphosphorylase (carboxylating) | 2 H+ + 5-Phospho-alpha-D-ribose 1-diphosphate + Quinolinate → CO2 + Nicotinate D-ribonucleotide + Diphosphate | cytosol | 2.4.2.19 | k141_73_92 | -
DHNAOT4: 1,4-dihydroxy-2-naphthoate octaprenyltransferase | 1,4-Dihydroxy-2-naphthoate + H+ + All-trans-Octaprenyl diphosphate → 2-Demethylmenaquinol 8 + CO2 + Diphosphate | cytosol | 2.5.1.74 | k141_118_260 or k141_125_99 | -
AMMQLT8: S-adenosylmethione:2-demthylmenaquinole methyltransferase (menaquinone 8) | 2-Demethylmenaquinol 8 + S-Adenosyl-L-methionine → S-Adenosyl-L-homocysteine + H+ + Menaquinol 8 | cytosol | 2.1.1.163 | k141_131_16 | -
NPHS: Naphthoate synthase | O-Succinylbenzoyl-CoA → CoA + 1,4-Dihydroxy-2-naphthoate | cytosol | 4.1.3.36 | k141_171_154 or k141_73_161 | -
DXPS: 1-deoxy-D-xylulose 5-phosphate synthase | Glyceraldehyde 3-phosphate + H+ + Pyruvate → CO2 + 1-deoxy-D-xylulose 5-phosphate | cytosol | 2.2.1.7 | k141_64_134 | -
DXPRIi: 1-deoxy-D-xylulose reductoisomerase | 1-deoxy-D-xylulose 5-phosphate + H+ + NADPH → 2-C-methyl-D-erythritol 4-phosphate + NADP+ | cytosol | 1.1.1.267 | k141_73_30 | -
MEPCT: 2-C-methyl-D-erythritol 4-phosphate cytidylyltransferase | 2-C-methyl-D-erythritol 4-phosphate + CTP + H+ → 4-(cytidine 5'-diphospho)-2-C-methyl-D-erythritol + Diphosphate | cytosol | 2.7.7.60 | k141_118_252 or k141_118_253 | -
CDPMEK: 4-(cytidine 5'-diphospho)-2-C-methyl-D-erythritol kinase | 4-(cytidine 5'-diphospho)-2-C-methyl-D-erythritol + ATP → 2-phospho-4-(cytidine 5'-diphospho)-2-C-methyl-D-erythritol + ADP + H+ | cytosol | 2.7.1.148 | k141_47_29 | -
MECDPS: 2-C-methyl-D-erythritol 2,4-cyclodiphosphate synthase | 2-phospho-4-(cytidine 5'-diphospho)-2-C-methyl-D-erythritol → 2-C-methyl-D-erythritol 2,4-cyclodiphosphate + CMP | cytosol | 4.6.1.12 | k141_118_253 | -
MECDPDH2: 2C-methyl-D-erythritol 2,4 cyclodiphosphate dehydratase | 2-C-methyl-D-erythritol 2,4-cyclodiphosphate + NADH → 1-hydroxy-2-methyl-2-(E)-butenyl 4-diphosphate + H2O + NAD+ | cytosol | - | k141_192_63 | -
DMPPS: 1-hydroxy-2-methyl-2-(E)-butenyl 4-diphosphate reductase (dmpp) | 1-hydroxy-2-methyl-2-(E)-butenyl 4-diphosphate + H+ + NADH → Dimethylallyl diphosphate + H2O + NAD+ | cytosol | 1.17.1.2 | k141_189_113 or k141_73_169 | -
DMATT: Dimethylallyltranstransferase | Dimethylallyl diphosphate + Isopentenyl diphosphate → Geranyl diphosphate + Diphosphate | cytosol | 2.5.1.1 | k141_178_170 or k141_64_135 | -
GRTT: Geranyltranstransferase | Geranyl diphosphate + Isopentenyl diphosphate → Farnesyl diphosphate + Diphosphate | cytosol | 2.5.1.10 | k141_178_170 or k141_64_135 or k141_73_29 | -
OCTDPS: Octaprenyl pyrophosphate synthase | Farnesyl diphosphate + 5 Isopentenyl diphosphate → All-trans-Octaprenyl diphosphate + 5 Diphosphate | cytosol | 2.5.1.90 | k141_178_170 | -
HBZOPT: Hydroxybenzoate octaprenyltransferase | 4-Hydroxybenzoate + All-trans-Octaprenyl diphosphate → 3-Octaprenyl-4-hydroxybenzoate + Diphosphate | cytosol | 2.5.1.39 | k141_185_159 | -
OPHBDC: Octaprenyl-hydroxybenzoate decarboxylase | 3-Octaprenyl-4-hydroxybenzoate + H+ → 2-Octaprenylphenol + CO2 | cytosol | 4.1.1.98 | k141_118_260 or k141_131_8 or k141_171_108 or (k141_131_8 and k141_171_108) | -
OPHHX: 2-Octaprenylphenol hydroxylase | 2-Octaprenylphenol + 0.5 O2 → 2-Octaprenyl-6-hydroxyphenol | cytosol | - | k141_131_14 | -
OPHHXy: 2-Octaprenylphenol hydroxylase (NADPH) | 2-Octaprenylphenol + H+ + NADPH + O2 → 2-Octaprenyl-6-hydroxyphenol + H2O + NADP+ | cytosol | - | k141_118_80 | -
UDCPDPS: Undecaprenyl diphosphate synthase | Farnesyl diphosphate + 8 Isopentenyl diphosphate + H+ → 8 Diphosphate + Undecaprenyl diphosphate | cytosol | 2.5.1.31 | k141_73_29 or (k141_178_170 and k141_73_29) | -
IPDDI: Isopentenyl-diphosphate D-isomerase | Isopentenyl diphosphate ⇌ Dimethylallyl diphosphate | cytosol | 5.3.3.2 | k141_118_96 or k141_28_60 | -
IPDPS: 1-hydroxy-2-methyl-2-(E)-butenyl 4-diphosphate reductase (ipdp) | 1-hydroxy-2-methyl-2-(E)-butenyl 4-diphosphate + H+ + NADH → H2O + Isopentenyl diphosphate + NAD+ | cytosol | 1.17.1.2 | k141_189_113 or k141_73_169 | -
PDX5PS: Pyridoxine 5'-phosphate synthase | 1-deoxy-D-xylulose 5-phosphate + NAD+ + O-Phospho-4-hydroxy-L-threonine → CO2 + 2 H2O + H+ + NADH + Pyridoxine 5'-phosphate + Phosphate | cytosol | - | k141_73_145 or (k141_192_14 and k141_73_145) | -
PDX5POi: Pyridoxine 5'-phosphate oxidase | O2 + Pyridoxine 5'-phosphate → Hydrogen peroxide + Pyridoxal 5'-phosphate | cytosol | 1.4.3.5 | k141_197_28 | -
ALATA_D2: D-alanine transaminase | D-Alanine + Pyridoxal 5'-phosphate → Pyridoxamine 5'-phosphate + Pyruvate | cytosol | - | k141_189_75 or k141_192_27 or (k141_189_75 and k141_192_27) | -
PYAM5PO: Pyridoxamine 5'-phosphate oxidase | H2O + O2 + Pyridoxamine 5'-phosphate → Hydrogen peroxide + Ammonium + Pyridoxal 5'-phosphate | cytosol | 1.4.3.5 | k141_197_28 | -
ALATA_L2: Alanine transaminase | L-Alanine + Pyridoxal 5'-phosphate → Pyridoxamine 5'-phosphate + Pyruvate | cytosol | - | k141_189_75 or k141_192_27 or (k141_189_75 and k141_192_27) | -
PYDXPP: Pyridoxal 5-phosphate phosphatase | H2O + Pyridoxal 5'-phosphate → Phosphate + Pyridoxal | cytosol | 3.1.3.74 | k141_131_23 or k141_52_40 or k141_64_160 or k141_95_82 | -
PYDXK: Pyridoxal kinase | ATP + Pyridoxal → ADP + H+ + Pyridoxal 5'-phosphate | cytosol | 2.7.1.35 | k141_171_25 or k141_197_26 | -
PDXPP: Pyridoxine 5-phosphate phosphatase | H2O + Pyridoxine 5'-phosphate → Phosphate + Pyridoxine | cytosol | 3.1.3.74 | k141_52_40 | -
PYDXNK: Pyridoxine kinase | ATP + Pyridoxine → ADP + H+ + Pyridoxine 5'-phosphate | cytosol | 2.7.1.35 | k141_171_25 or k141_197_26 | -
THZPSN: Thiazole phosphate synthesis | ATP + L-Cysteine + 1-deoxy-D-xylulose 5-phosphate + L-Tyrosine → 4-Hydroxy-benzyl alcohol + 4-Methyl-5-(2-phosphoethyl)-thiazole + L-Alanine + AMP + CO2 + H2O + H+ + Diphosphate | cytosol | - | k141_177_17 or k141_189_25 or k141_192_48 or k141_197_69 or k141_64_130 or (k141_177_15 and k141_192_48) or (k141_177_15 and k141_197_69) or (k141_177_15 and k141_64_137) or (k141_189_25 and k141_192_48) or (k141_189_25 and k141_197_69) or (k141_177_17 and k141_192_48 and k141_64_137) or (k141_177_15 and k141_177_17 and k141_177_18 and k141_192_48 and k141_64_137) or (k141_177_15 and k141_177_17 and k141_177_18 and k141_64_137 and k141_64_138) or (k141_177_15 and k141_177_16 and k141_177_17 and k141_177_18 and k141_192_48 and k141_64_137) | -
TMPPP: Thiamine-phosphate diphosphorylase | 2-Methyl-4-amino-5-hydroxymethylpyrimidine diphosphate + 4-Methyl-5-(2-phosphoethyl)-thiazole + H+ → Diphosphate + Thiamin monophosphate | cytosol | 2.5.1.3 | k141_177_14 or k141_182_150 | -
TMPK: Thiamine-phosphate kinase | ATP + Thiamin monophosphate → ADP + Thiamine diphosphate | cytosol | 2.7.4.16 | k141_64_130 or k141_64_137 | -
TDP: Thiamin pyrophosphatase | H2O + Thiamine diphosphate → H+ + Phosphate + Thiamin monophosphate | cytosol | 3.6.1.-, 3.6.1.15 | k141_118_24 or k141_45_12 | -
BTS2: Biotin synthase (ala-L producing) | L-Cysteine + Dethiobiotin ⇌ L-Alanine + Biotin + 2 H+ | cytosol | - | k141_52_31 | -
BTS3r: Biotin synthase | Dethiobiotin + 2 Sulfur ⇌ Biotin + Hydrogen sulfide | cytosol | 2.8.1.6 | k141_52_31 | -
SEPHCHCS: 2-succinyl-5-enolpyruvyl-6-hydroxy-3-cyclohexene-1-carboxylate synthase | 2-Oxoglutarate + H+ + Isochorismate → 2-succinyl-5-enolpyruvyl-6-hydroxy-3-cyclohexene-1-carboxylate + CO2 | cytosol | 2.2.1.9 | k141_171_152 | -
SHCHCS3: 2-succinyl-6-hydroxy-2,4-cyclohexadiene 1-carboxylate synthase | 2-succinyl-5-enolpyruvyl-6-hydroxy-3-cyclohexene-1-carboxylate → 2-Succinyl-6-hydroxy-2,4-cyclohexadiene-1-carboxylate + Pyruvate | cytosol | 4.2.99.20 | k141_171_152 or k141_171_153 | -
4HTHRS: 4-Hydroxy-L-threonine synthase | H2O + O-Phospho-4-hydroxy-L-threonine → 4-Hydroxy-L-threonine + Phosphate | cytosol | 4.2.3.1 | k141_73_193 | -
4HTHRK: 4-Hydroxy-L-threonine kinase | 4-Hydroxy-L-threonine + ATP → ADP + H+ + O-Phospho-4-hydroxy-L-threonine | cytosol | 2.7.1 | k141_73_194 | -
ADCS: 4-amino-4-deoxychorismate synthase | Chorismate + L-Glutamine → 4-amino-4-deoxychorismate + L-Glutamate | cytosol | 2.6.1.85 | k141_197_200 or k141_59_191 or (k141_197_200 and k141_59_191) | -
ADCL: 4-aminobenzoate synthase | 4-amino-4-deoxychorismate → 4-Aminobenzoate + H+ + Pyruvate | cytosol | 4.1.3.38 | k141_185_160 or k141_197_200 or k141_34_1 or k141_34_2 or k141_59_191 | -
ADOCBIK: Adenosyl cobinamide kinase | Adenosyl cobinamide + ATP → Adenosyl cobinamide phosphate + ADP + H+ | cytosol | 2.7.1.156 | k141_197_385 or k141_34_11 | -
AMPMS2: 4-amino-2-methyl-5-phosphomethylpyrimidine synthetase | 5-amino-1-(5-phospho-D-ribosyl)imidazole + H2O + NAD+ → 4-Amino-2-methyl-5-phosphomethylpyrimidine + 2 Formate + 3 H+ + NADH | cytosol | - | k141_177_13 | -
PMPK: Phosphomethylpyrimidine kinase | 4-Amino-2-methyl-5-phosphomethylpyrimidine + ATP → 2-Methyl-4-amino-5-hydroxymethylpyrimidine diphosphate + ADP | cytosol | 2.7.4.7 | k141_182_150 | -
2MAHMP: 2-Methyl-4-amino-5-hydroxymethylpyrimidine diphosphatase | 2-Methyl-4-amino-5-hydroxymethylpyrimidine diphosphate + H2O → 4-Amino-2-methyl-5-phosphomethylpyrimidine + H+ + Phosphate | cytosol | - | k141_45_12 or k141_64_160 | -
ASP1DC: Aspartate 1-decarboxylase | L-Aspartate + H+ → Beta-Alanine + CO2 | cytosol | 4.1.1.11, 4.1.1.15 | k141_1_1 or k141_73_70 | -
PANTS: Pantothenate synthase | Beta-Alanine + ATP + (R)-Pantoate → AMP + H+ + (R)-Pantothenate + Diphosphate | cytosol | 6.3.2.1 | k141_73_67 | -
PNTK: Pantothenate kinase | ATP + (R)-Pantothenate → D-4'-Phosphopantothenate + ADP + H+ | cytosol | 2.7.1.33 | k141_143_2 | -
PPNCL2: Phosphopantothenate-cysteine ligase | D-4'-Phosphopantothenate + CTP + L-Cysteine → N-((R)-4-Phosphopantothenoyl)-L-cysteine + CMP + H+ + Diphosphate | cytosol | 6.3.2.5 | k141_94_18 | -
PPCDC: Phosphopantothenoylcysteine decarboxylase | N-((R)-4-Phosphopantothenoyl)-L-cysteine + H+ → CO2 + Pantetheine 4'-phosphate | cytosol | 4.1.1.36 | k141_94_18 | -
PTPATi: Pantetheine-phosphate adenylyltransferase | ATP + H+ + Pantetheine 4'-phosphate → Dephospho-CoA + Diphosphate | cytosol | 2.7.7.3 | k141_94_23 | -
DPCOAK: Dephospho-CoA kinase | ATP + Dephospho-CoA → ADP + CoA + H+ | cytosol | 2.7.1.24 | k141_73_97 | -
ASPO3: L-aspartate oxidase | L-Aspartate + Ubiquinone-8 → H+ + Iminoaspartate + Ubiquinol-8 | cytosol | - | k141_192_4 | -
ASPO5: L-aspartate oxidase | L-Aspartate + Fumarate → H+ + Iminoaspartate + Succinate | cytosol | 1.5.99 | k141_192_4 | -
ASPO6: L-aspartate oxidase | L-Aspartate + O2 → Hydrogen peroxide + H+ + Iminoaspartate | cytosol | 1.4.3.16 | k141_192_4 | -
BTS4: Biotin synthase | S-Adenosyl-L-methionine + Dethiobiotin + Sulfur → Biotin + 5'-Deoxyadenosine + H+ + L-Methionine | cytosol | 2.8.1.6 | k141_52_31 | -
CHRPL: Chorismate pyruvate lyase | Chorismate → 4-Hydroxybenzoate + Pyruvate | cytosol | 4.1.3.40 | k141_185_160 or k141_34_1 | -
COB1NDAAT1: Cob I yrinate a c diamide adenosyltransferase 1 | ATP + Cob-I-yrinate-a-c-diamide + H+ ⇌ Adenosyl-cobyrinate-a-c-diamide + Inorganic triphosphate | cytosol | - | k141_43_16 | -
COB1NDAAT2: Cob I yrinate a c diamide adenosyltransferase 2 | ATP + Cob-I-yrinate-a-c-diamide + H2O → Adenosyl-cobyrinate-a-c-diamide + Phosphate + Diphosphate | cytosol | - | k141_145_50 | -
DB4PS: 3,4-Dihydroxy-2-butanone-4-phosphate synthase | D-Ribulose 5-phosphate → 3,4-dihydroxy-2-butanone 4-phosphate + Formate | cytosol | 4.1.99.12 | k141_178_37 or k141_43_25 | -
RBFSa: Riboflavin synthase | 4-(1-D-Ribitylamino)-5-aminouracil + 3,4-dihydroxy-2-butanone 4-phosphate → 6,7-Dimethyl-8-(1-D-ribityl)lumazine + 2 H2O + Phosphate | cytosol | 2.5.1.78, 2.5.1.9 | k141_197_53 or k141_64_128 or (k141_197_53 and k141_64_128) | -
RBFSb: Riboflavin synthase | 2 6,7-Dimethyl-8-(1-D-ribityl)lumazine → 4-(1-D-Ribitylamino)-5-aminouracil + Riboflavin C17H20N4O6 | cytosol | 2.5.1.9 | k141_197_53 or k141_64_128 or (k141_197_53 and k141_64_128) | -
FLVR: Flavin reductase | H+ + NADPH + Riboflavin C17H20N4O6 → NADP+ + Reduced riboflavin | cytosol | 1.5.1.30, 1.5.1.41 | k141_131_7 or (k141_118_234 and k141_118_235) | -
FLVRx: Flavin reductase (NAD) | H+ + NADH + Riboflavin C17H20N4O6 → NAD+ + Reduced riboflavin | cytosol | 1.5.1.36, 1.5.1.41 | k141_131_7 or k141_64_12 | -
RBFK: Riboflavin kinase | ATP + Riboflavin C17H20N4O6 → ADP + FMN C17H19N4O9P + H+ | cytosol | 2.7.1.26 | k141_73_173 | -
FMNAT: FMN adenylyltransferase | ATP + FMN C17H19N4O9P + H+ → FAD + Diphosphate | cytosol | 2.7.7.2 | k141_73_173 | -
FMNRx: FMN reductase | FMN C17H19N4O9P + H+ + NADH → Reduced FMN + NAD+ | cytosol | 1.5.1.-, 1.5.1.36, 1.5.1.39, 1.5.1.41, 1.5.1.42 | k141_125_91 or k141_131_7 or k141_187_123 or k141_64_12 | -
FMNRx2: FMN reductase | FMN C17H19N4O9P + H+ + NADPH → Reduced FMN + NADP+ | cytosol | 1.5.1.-, 1.5.1.38, 1.5.1.39 | k141_131_7 or k141_187_123 or (k141_118_234 and k141_118_235) | -
DHBSH: 2,3-dihydroxybenzoylserine hydrolase | 2,3-dihydroxybenzoylserine + H2O → 2,3-Dihydroxybenzoate + L-Serine | cytosol | - | - | -
DHBD: 2,3-dihydro-2,3-dihydroxybenzoate dehydrogenase | 2,3-Dihydro-2,3-dihydroxybenzoate + NAD+ ⇌ 2,3-Dihydroxybenzoate + H+ + NADH | cytosol | 1.3.1.28 | k141_153_3 or k141_95_15 | -
DHBS: 2,3-dihydroxybenzoate adenylate synthase | 2,3-Dihydroxybenzoate + ATP + H+ → (2,3-Dihydroxybenzoyl)adenylate + Diphosphate | cytosol | 2.7.7.58 | k141_95_13 | -
ENTCS: Enterochelin synthase | 3 (2,3-Dihydroxybenzoyl)adenylate + 3 L-seryl-AMP → 6 AMP + Enterochelin + 10 H+ | cytosol | - | k141_95_1 | -
SERASr: (L-seryl)adenylate synthase | ATP + H+ + L-Serine ⇌ Diphosphate + L-seryl-AMP | cytosol | - | k141_95_5 | -
DHMPTR: Dihydromonapterin reductase | Dihydromonapterin + H+ + NADPH → NADP+ + Tetrahydromonapterin | cytosol | - | k141_20_6 | -
DTBTST | 2 S-Adenosyl-L-methionine + Dethiobiotin + Sulfur → Biotin + 2 5'-Deoxyadenosine + 2 L-Methionine | cytosol | - | k141_52_31 | -
DXYLK: 1-Deoxy-D-xylulose kinase | ATP + 1-deoxy-D-xylulose → ADP + 1-deoxy-D-xylulose 5-phosphate + H+ | cytosol | 2.7.1 | k141_28_19 | -
E4PD: Erythrose 4-phosphate dehydrogenase | D-Erythrose 4-phosphate + H2O + NAD+ ⇌ 4-Phospho-D-erythronate + 2 H+ + NADH | cytosol | 1.2.1.72 | k141_118_56 or k141_197_167 | -
PERD: Erythronate 4-phosphate (4per) dehydrogenase | 4-Phospho-D-erythronate + NAD+ ⇌ H+ + NADH + 2-Oxo-3-hydroxy-4-phosphobutanoate | cytosol | 1.1.1.290 | k141_118_74 or k141_171_99 | -
FADRx: FAD reductase | FAD + H+ + NADH → FADH2 + NAD+ | cytosol | 1.5.1.36, 1.5.1.37, 1.5.1.45 | k141_131_7 | -
FADRx2: FAD reductase | FAD + H+ + NADPH → FADH2 + NADP+ | cytosol | 1.5.1.30, 1.5.1.45 | k141_118_234 and k141_118_235 | -
GDPDPK: GDP diphosphokinase | ATP + GDP → AMP + H+ + Guanosine 3',5'-bis(diphosphate) | cytosol | 2.7.6.5 | k141_118_214 or k141_94_7 | -
PPGPPDP: Guanosine-3',5'-bis(diphosphate) 3'-diphosphatase | H2O + Guanosine 3',5'-bis(diphosphate) → GDP + Diphosphate | cytosol | 3.1.7.2 | k141_118_215 or k141_94_7 | -
GTHRDHpp: Glutathione hydralase (periplasmic) | Reduced glutathione + H2O → Cys Gly + L-Glutamate | periplasm | 3.4.19.13 | k141_59_107 | -
GTPCI: GTP cyclohydrolase I | GTP + H2O → 2-Amino-4-hydroxy-6-(erythro-1,2,3-trihydroxypropyl)dihydropteridine triphosphate + Formate + H+ | cytosol | 3.5.4.16 | k141_182_98 or k141_73_59 | -
DNTPPA: Dihydroneopterin triphosphate pyrophosphatase | 2-Amino-4-hydroxy-6-(erythro-1,2,3-trihydroxypropyl)dihydropteridine triphosphate + H2O → Dihydroneopterin monophosphate + H+ + Diphosphate | cytosol | 3.6.1.67 | k141_118_171 or k141_131_27 or k141_197_148 or k141_197_258 or k141_64_196 or k141_73_100 | -
DNMPPA: Dihydroneopterin monophosphate dephosphorylase | Dihydroneopterin monophosphate + H2O → Dihydroneopterin + Phosphate | cytosol | 3.6.1.- | k141_118_171 or k141_131_27 or k141_197_258 or k141_59_28 or k141_64_196 or k141_64_96 | -
DHNPA2r: Dihydroneopterin aldolase reversible | Dihydroneopterin ⇌ 6-hydroxymethyl dihydropterin + Glycolaldehyde | cytosol | 4.1.2.25 | k141_125_117 or k141_178_48 | -
HPPK2: 6-hydroxymethyl-dihydropterin pyrophosphokinase | 6-hydroxymethyl dihydropterin + ATP → 6-hydroxymethyl-dihydropterin pyrophosphate + AMP + H+ | cytosol | 2.7.6.3 | k141_178_160 or k141_73_59 | -
GTPCII2: GTP cyclohydrolase II (25drapp) | GTP + 3 H2O → 2,5-Diamino-6-(ribosylamino)-4-(3H)-pyrimidinone 5'-phosphate + Formate + 2 H+ + Diphosphate | cytosol | 3.5.4.25 | k141_178_37 or k141_43_25 | -
DHPPDA2: Diaminohydroxyphosphoribosylaminopryrimidine deaminase (25drapp) | 2,5-Diamino-6-(ribosylamino)-4-(3H)-pyrimidinone 5'-phosphate + H2O + H+ → 5-Amino-6-(5'-phosphoribosylamino)uracil + Ammonium | cytosol | 3.5.4.26 | k141_64_127 | -
APRAUR: 5-amino-6-(5-phosphoribosylamino)uracil reductase | 5-Amino-6-(5'-phosphoribosylamino)uracil + H+ + NADPH → 5-Amino-6-(5'-phosphoribitylamino)uracil + NADP+ | cytosol | 1.1.1.193 | k141_64_127 | -
PMDPHT: Pyrimidine phosphatase | 5-Amino-6-(5'-phosphoribitylamino)uracil + H2O → 4-(1-D-Ribitylamino)-5-aminouracil + Phosphate | cytosol | 3.1.3.-, 3.1.3.104 | k141_131_38 or k141_185_189 or k141_189_45 or k141_64_128 | -
GTPDPK: GTP diphosphokinase | ATP + GTP → AMP + Guanosine 3'-diphosphate 5'-triphosphate + H+ | cytosol | 2.7.6.5 | k141_118_214 or k141_94_7 | -
GDPTPDP: Guanosine 3'-diphosphate 5'-triphosphate 3'-diphosphatase | Guanosine 3'-diphosphate 5'-triphosphate + H2O → GTP + Diphosphate | cytosol | 3.1.7.2 | k141_118_215 or k141_94_7 | -
GTPDPDP: Guanosine-5'-triphosphate,3'-diphosphate diphosphatase | Guanosine 3'-diphosphate 5'-triphosphate + H2O → H+ + Phosphate + Guanosine 3',5'-bis(diphosphate) | cytosol | 3.6.1.11, 3.6.1.40 | k141_131_67 or k141_145_6 | -
HETZK: Hydroxyethylthiazole kinase | 4-Methyl-5-(2-hydroxyethyl)-thiazole + ATP → 4-Methyl-5-(2-phosphoethyl)-thiazole + ADP + H+ | cytosol | 2.7.1.50 | k141_182_149 or k141_64_138 | -
HMPK1: Hydroxymethylpyrimidine kinase (ATP) | 4-Amino-5-hydroxymethyl-2-methylpyrimidine + ATP → 4-Amino-2-methyl-5-phosphomethylpyrimidine + ADP + H+ | cytosol | 2.7.1.49 | k141_171_25 or k141_171_30 or k141_182_150 or k141_197_26 | -
ICHORS: Isochorismate synthase | Chorismate ⇌ Isochorismate | cytosol | 5.4.4.2 | k141_171_151 or k141_95_12 | -
ICHORT: Isochorismatase | H2O + Isochorismate → 2,3-Dihydro-2,3-dihydroxybenzoate + Pyruvate | cytosol | 3.3.2.1 | k141_95_14 | -
LIPATPT: Lipoate-ATP adenylate transferase | ATP + Lipoate + H+ → Lipoyl-AMP + Diphosphate | cytosol | 2.7.7.63, 6.3.1.20 | k141_73_217 | -
LIPAMPL: Lipoyl-adenylate protein ligase | Lipoyl-AMP → AMP + Lipoate (protein bound) | cytosol | - | k141_73_217 | -
LTHRK: L threonine kinase | ATP + L-Threonine → ADP + H+ + L-Threonine O-3-phosphate | cytosol | 2.7.1.177 | k141_73_215 | -
THRPDC: L threonine phosphate decarboxylase | H+ + L-Threonine O-3-phosphate → D-1-Aminopropan-2-ol O-phosphate + CO2 | cytosol | 4.1.1.81 | k141_107_20 | -
MOHMT: 3-methyl-2-oxobutanoate hydroxymethyltransferase | 3-Methyl-2-oxobutanoate + H2O + 5,10-Methylenetetrahydrofolate → 2-Dehydropantoate + 5,6,7,8-Tetrahydrofolate | cytosol | 2.1.2.11 | k141_73_66 | -
DPR: 2-dehydropantoate 2-reductase | 2-Dehydropantoate + H+ + NADPH → NADP+ + (R)-Pantoate | cytosol | 1.1.1.169 | k141_131_70 or k141_64_139 | -
NADDP: NAD diphosphatase | H2O + NAD+ → AMP + 2 H+ + NMN | cytosol | 3.6.1.22, 3.6.1.9 | k141_171_32 or k141_177_11 | -
NMNAT: Nicotinamide-nucleotide adenylyltransferase | ATP + H+ + NMN → NAD+ + Diphosphate | cytosol | 2.7.7.1, 2.7.7.18 | k141_73_213 or k141_95_57 | -
NMNDA: Nicotinamide-nucleotide amidase | H2O + NMN → Ammonium + Nicotinate D-ribonucleotide | cytosol | 3.5.1.42 | k141_118_300 | -
NMNN: NMN nucleosidase | H2O + NMN → H+ + Nicotinamide + Alpha-D-Ribose 5-phosphate | cytosol | 3.2.2.14 | k141_95_69 | -
NNAM: Nicotinamidase | H2O + Nicotinamide → Nicotinate + Ammonium | cytosol | 3.5.1.19 | k141_187_65 or k141_197_156 | -
NAMNPP: Nicotinic acid mononucleotide pyrophosphorylase | ATP + H2O + Nicotinate + 5-Phospho-alpha-D-ribose 1-diphosphate → ADP + Nicotinate D-ribonucleotide + Phosphate + Diphosphate | cytosol | 6.3.4.21 | k141_189_133 | -
NADK: NAD kinase | ATP + NAD+ → ADP + H+ + NADP+ | cytosol | 2.7.1.23 | k141_73_343 | -
NADS1: NAD synthase (nh3) | ATP + Deamino-NAD+ + Ammonium → AMP + H+ + NAD+ + Diphosphate | cytosol | 6.3.1.5, 6.3.5.1 | k141_197_129 | -
NMNR: Nmn hydrolysis | H2O + NMN → Phosphate + N Ribosylnicotinamide | extracellular space | 3.1.3.-, 3.1.3.5 | k141_118_233 | -
PYDAMK: Pyridoxamine kinase | ATP + Pyridoxamine → ADP + H+ + Pyridoxamine 5'-phosphate | cytosol | 2.7.1.35 | k141_171_25 or k141_197_26 | -
RNMK: Ribosylnicotinamide kinase | ATP + N Ribosylnicotinamide → ADP + H+ + NMN | cytosol | 2.7.1.22 | k141_73_213 | -
TMK: Thiamine kinase | ATP + Thiamin → ADP + H+ + Thiamin monophosphate | cytosol | 2.7.1.89 | k141_34_11 | -
TYRL: Tyrosine lyase | S-Adenosyl-L-methionine + NADPH + L-Tyrosine → P-Cresol + 5'-Deoxyadenosine + Dehydroglycine + H+ + L-Methionine + NADP+ | cytosol | 4.1.99.19 | k141_177_17 | -
FE3Ri: Fe(III) reduction | FADH2 + 2 Iron (Fe3+) → FAD + 2 Fe2+ + 2 H+ | cytosol | - | k141_131_7 | -
FESR: Iron-sulfur cluster repair | [3Fe-4S] damaged iron-sulfur cluster + Fe2+ → [4Fe-4S] iron-sulfur cluster | cytosol | - | k141_30_7 | -
FESD2s: Iron-sulfur cluster damage (nitrous oxide, spontaneous) | 2 [4Fe-4S] iron-sulfur cluster + 2 H+ + 2 Nitric oxide → 2 [3Fe-4S] damaged iron-sulfur cluster + 2 Iron (Fe3+) + H2O + Nitrous oxide | cytosol | - | none (spontaneous) | -